Alternate Carbon, Levulinate Metabolism in an organism or community that the file does not name
Subsystem of SRR9220324.asm1 (Gibbons-Lab/2021_microbiome_course_data), a genome-scale metabolic model of an organism or community that the file does not name. It holds 7 reactions and 1 gene.
The model file names no subsystems; reactions are grouped by the subsystem or pathway that their identifiers have in BiGG, VMH, KEGG or MetaCyc, so a group may be only a fragment of its pathway.

- 4 Oxopentanoate + ATP + Coenzyme A -> 4 Oxopentanoyl CoA + AMP + Diphosphate in the cytosol. Levulinate CoA ligase, no gene assigned.
- 4 Oxopentanoyl CoA + H+ + Nicotinamide adenine dinucleotide - reduced -> 4 Hydroxypentanoyl CoA + Nicotinamide adenine dinucleotide in the cytosol. 4 Oxopentanoyl CoA 4 dehydrogenase (NAD), encoded by k141_240_179.
- 4 Hydroxypentanoyl CoA + ATP -> 4 Phosphooxypentanoyl CoA + ADP + H+ in the cytosol. 4 Hydroxypentanoyl CoA kinase, no gene assigned.
- 4 Phosphooxypentanoyl CoA -> 3 Pentenoyl CoA + Phosphate in the cytosol. 4 (Phosphooxy pentanoyl CoA mutase, no gene assigned.
- 3 Pentenoyl CoA <-> 2 Pentenoyl CoA in the cytosol. 4 (Phosphooxy pentanoyl CoA mutase, no gene assigned.
- 2 Pentenoyl CoA + H2O -> 3-Hydroxypentoyl-CoA in the cytosol. 4 (Phosphooxy pentanoyl CoA mutase, no gene assigned.
- 4 Oxopentanoyl CoA + H+ + Nicotinamide adenine dinucleotide phosphate - reduced -> 4 Hydroxypentanoyl CoA + Nicotinamide adenine dinucleotide phosphate in the cytosol. 4 Oxopentanoyl CoA 4 dehydrogenase (NADP), encoded by k141_240_179.